One subsystem of 303.754 (emmamglass/ProbioticsAndWomensHealth), a genome-scale metabolic model of Pseudomonas putida: 18 reactions and 34 genes.
The model file names no subsystems; reactions are grouped by the subsystem or pathway that their identifiers have in BiGG, VMH, KEGG or MetaCyc, so a group may be only a fragment of its pathway.
Gene identifiers with a prefix, such as cbv:U729_683, appear to be sequence matches in KEGG and can belong to other species.

reaction | equation | compartment | EC | gene rule | PMID
(R)-S-Lactoylglutathione methylglyoxal-lyase (isomerizing) | (R)-S-Lactoylglutathione <=> 2-Oxopropanal + GSH | cytosol | 4.4.1.5 | cbv:U729_683 or ppuh:B479_16090 or bpy:Bphyt_5509 or taa:NMY3_01363 or pfla:Pflav_026870 or vbo:CKY39_11680 | -
Glyoxalase Ii | H2O + (R)-S-Lactoylglutathione <=> GSH + H+ + D-Lactate | cytosol | 3.1.2.6 | cprv:CYPRO_1570 or ppuh:B479_17635 or ppt:PPS_0828 | -
D-Lactate Dehydrogenase | D-Lactate + NAD <=> NADH + Pyruvate + H+ | cytosol | 1.1.1.28 | ppuh:B479_06290 or ppx:T1E_3672 | -
ATP:pyruvate, water phosphotransferase | H2O + ATP + Pyruvate => Phosphate + AMP + Phosphoenolpyruvate + 3 H+ | cytosol | 2.7.9.2 | ppuh:B479_08025 | -
NTP:pyruvate O2-phosphotransferase | NTP + Pyruvate <=> NDP + Phosphoenolpyruvate + H+ | cytosol | 2.7.1.40 | ppt:PPS_4293 or ppt:PPS_3705 | -
Phosphoenolpyruvate Carboxylase | H2O + CO2 + Phosphoenolpyruvate <=> Phosphate + Oxaloacetate + H+ | cytosol | 4.1.1.31 | ppuh:B479_05835 | -
(S)-Malate:(acceptor) oxidoreductase | FAD + L-Malate <=> FADH2 + Oxaloacetate | cytosol | 1.1.5.4 | ppuh:B479_19745 or ppuh:B479_08225 or ppj:RK21_01664 or ppt:PPS_0808 | -
Oxaloacetate Carboxy-Lyase (Pyruvate-Forming) | Oxaloacetate + H+ => CO2 + Pyruvate | cytosol | 1.1.1.38, 1.1.1.40, 4.1.1.112 | ppuh:B479_21440 | -
'malic' enzyme | NAD + L-Malate <=> NADH + CO2 + Pyruvate | cytosol | 1.1.1.38, 1.1.1.39 | cyi:CBM981_0512 | -
L-Lactate Dehydrogenase (Ferricytochrome) | L-Lactate + 2 Cytochrome c3+ <=> Pyruvate + 2 H+ + 2 Cytochrome c2+ | cytosol | 1.1.2.3 | ppt:PPS_4582 | -
(R)-Lactate:ferricytochrome-c 2-oxidoreductase | 2 Cytochrome c3+ + D-Lactate <=> Pyruvate + 2 H+ + 2 Cytochrome c2+ | cytosol | 1.1.2.4 | haxi:HAALTHF_45650n | -
Malate Dehydrogenase (Oxaloacetate Decarboxylating) (Nadp+) | NADP + L-Malate <=> NADPH + CO2 + Pyruvate | cytosol | 1.1.1.40 | ppuh:B479_24895 | -
D-Lactaldehyde Dehydrogenase | D-Lactaldehyde + NAD <=> NADH + H+ + 2-Oxopropanal | cytosol | 1.1.1.21, 1.1.1.78, 1.1.1.79 | bhk:B4U37_21225 | -
(R)-Lactate Hydro-Lyase | H2O + 2-Oxopropanal => H+ + D-Lactate | cytosol | 4.2.1.130 | amyc:CU254_23335 | -
ATP:acetate adenylyltransferase | ATP + Acetate => Acetyl adenylate + PPi | cytosol | 6.2.1.1 | ppt:PPS_1825 or ppuh:B479_22850 or msv:Mesil_1587 or ppuh:B479_19045 or hyb:Q5W_03760 | -
Acetyl Adenylate:Coa Acetyltransferase | CoA + Acetyl adenylate <=> AMP + Acetyl-CoA + H+ | cytosol | 6.2.1.1 | ppt:PPS_1825 or ppuh:B479_22850 or msv:Mesil_1587 or ppuh:B479_19045 or hyb:Q5W_03760 | -
Malate Synthase | H2O + Acetyl-CoA + Glyoxalate => CoA + H+ + L-Malate | cytosol | 2.3.3.9, 4.1.3.2 | ppt:PPS_0352 or ppuh:B479_15995 | -
Acetyl-CoA hydrolase | H2O + Acetyl-CoA => CoA + Acetate + H+ | cytosol | 3.1.2.1 | rle:pRL90030 | -

Genes: ppt:PPS_1825, ppuh:B479_22850, msv:Mesil_1587, ppuh:B479_19045, hyb:Q5W_03760, ppuh:B479_19745, ppuh:B479_08225, ppj:RK21_01664, ppt:PPS_0808, ppuh:B479_08025, ppt:PPS_4293, ppt:PPS_3705, ppuh:B479_06290, ppx:T1E_3672, ppt:PPS_0352, ppuh:B479_15995, cbv:U729_683, ppuh:B479_16090, bpy:Bphyt_5509, taa:NMY3_01363, pfla:Pflav_026870, vbo:CKY39_11680, cyi:CBM981_0512, cprv:CYPRO_1570, ppuh:B479_17635, ppt:PPS_0828, ppt:PPS_4582, bhk:B4U37_21225, ppuh:B479_21440, haxi:HAALTHF_45650n, ppuh:B479_05835, ppuh:B479_24895, amyc:CU254_23335, rle:pRL90030

Subsystem: Pyruvate metabolism